One subsystem of e_coli_core_20260119_7314 (ranaabarghout/kinGEMs), a genome-scale metabolic model of Escherichia coli str. K-12 substr. MG1655: 12 reactions and 21 genes.
The model file names no subsystems; reactions are grouped by the subsystem or pathway that their identifiers have in BiGG, VMH, KEGG or MetaCyc, so a group may be only a fragment of its pathway.

1. Glucose-6-phosphate isomerase, EC 5.3.1.9
   D-Glucose 6-phosphate => D-Fructose 6-phosphate  (cytosol)
   Genes: pgi [b4025]

2. Phosphofructokinase, EC 2.7.1.11
   ATP + D-Fructose 6-phosphate => ADP + D-Fructose 1,6-bisphosphate + H+  (cytosol)
   Genes: pfkA [b3916] or pfkB [b1723]

3. Fructose-bisphosphate aldolase, EC 4.1.2.13
   D-Fructose 1,6-bisphosphate => Dihydroxyacetone phosphate + Glyceraldehyde 3-phosphate  (cytosol)
   Genes: fbaB [b2097] or ydjI [b1773] or fbaA [b2925]

4. Triose-phosphate isomerase, EC 5.3.1.1
   Dihydroxyacetone phosphate => Glyceraldehyde 3-phosphate  (cytosol)
   Genes: tpiA [b3919]

5. Glyceraldehyde-3-phosphate dehydrogenase, EC 1.2.1.12, 1.2.1.59
   Glyceraldehyde 3-phosphate + NAD+ + Phosphate => 3-Phospho-D-glyceroyl phosphate + H+ + NADH  (cytosol)
   Genes: gapA [b1779]

6. Fructose-bisphosphatase, EC 3.1.3.11
   D-Fructose 1,6-bisphosphate + H2O => D-Fructose 6-phosphate + Phosphate  (cytosol)
   Genes: glpX [b3925] or fbp [b4232]

7. Phosphoglycerate mutase, EC 5.4.2.1, 5.4.2.11, 5.4.2.12
   D-Glycerate 2-phosphate => 3-Phospho-D-glycerate  (cytosol)
   Genes: gpmM [b3612] or ytjC [b4395] or gpmA [b0755]

8. Phosphoglycerate kinase, EC 2.7.2.3
   3-Phospho-D-glycerate + ATP => 3-Phospho-D-glyceroyl phosphate + ADP  (cytosol)
   Genes: pgk [b2926]

9. Enolase, EC 4.2.1.11
   D-Glycerate 2-phosphate => H2O + Phosphoenolpyruvate  (cytosol)
   Genes: eno [b2779]

10. Pyruvate kinase, EC 2.7.1.40
   ADP + H+ + Phosphoenolpyruvate => ATP + Pyruvate  (cytosol)
   Genes: pykA [b1854] or pykF [b1676]

11. Phosphoenolpyruvate synthase, EC 2.7.9.2
   ATP + H2O + Pyruvate => AMP + 2 H+ + Phosphoenolpyruvate + Phosphate  (cytosol)
   Genes: ppsA [b1702]

12. Pyruvate dehydrogenase, EC 1.8.1.4, 1.2.1.51, 1.2.4.1, 2.3.1.12
   CoA + NAD+ + Pyruvate => Acetyl-CoA + CO2 + NADH  (cytosol)
   Genes: aceE [b0114] and aceF [b0115] and lpd [b0116]

Subsystem: Glycolysis / Gluconeogenesis